143387.63 (emmamglass/PATHGENN): Drug metabolism - other enzymes
Organism: Fusobacterium necrophorum subsp. funduliforme
9 reactions and 8 genes.
The model file names no subsystems; reactions are grouped by the subsystem or pathway that their identifiers have in BiGG, VMH, KEGG or MetaCyc, so a group may be only a fragment of its pathway.
Identifiers like ddh:Desde_2408 are KEGG genes, often of other species, which seem to stand in for this genome's matching genes.

1. 5,6-dihydro-5-fluorouracil amidohydrolase, EC 3.5.2.2
   5-Fluorodihydrouracil + H2O <-> 2-Fluoro-3-ureidopropionic acid + H+  (cytosol)
   Genes: ddh:Desde_2408

2. 5'-deoxy-5-fluorocytidine aminohydrolase, EC 3.5.4.5
   5'-Deoxy-5-fluorocytidine + H2O + H+ <-> Doxifluridine + NH3  (cytosol)
   Genes: fnf:BSQ88_00260

3. 6-Methylthiopurine 5'-Monophosphate Ribonucleotide:Diphosphate Phospho-D-Ribosyltransferase, EC 2.4.2.8
   6-Methylmercaptopurine + PRPP <-> 6-Methylthioinosine-5'-monophosphate + PPi + H+  (cytosol)
   Genes: fnf:BSQ88_07560

4. 6-Thioinosine 5'-Monophosphate:Diphosphate Phospho-D-Ribosyltransferase, EC 2.4.2.8
   Mercaptopurine + PRPP <-> 6-Thioinosine 5'-monophosphate + PPi + H+  (cytosol)
   Genes: fnf:BSQ88_07560

5. 6-thioinosine 5'-monophosphate:NAD+ oxidoreductase, EC 1.1.1.205
   H2O + NAD + 6-Thioinosine 5'-monophosphate <-> 6-Thioxanthine 5'-monophosphate + NADH + H+  (cytosol)
   Genes: blq:L21SP5_02853 or fnf:BSQ88_09745

6. 6-Thioxanthine 5'-Monophosphate:L-Glutamine Amido-Ligase (Amp-Forming), EC 6.3.5.2
   6-Thioxanthine 5'-monophosphate + H2O + ATP + L-Glutamine <-> 6-Thioguanosine monophosphate + PPi + AMP + L-Glutamate + 3 H+  (cytosol)
   Genes: fnf:BSQ88_06465

7. 6-Thioguanosine Monophosphate:Diphosphate Phospho-D-Ribosyltransferase, EC 2.4.2.8
   Thioguanine + PRPP <-> PPi + H+ + 6-Thioguanosine monophosphate  (cytosol)
   Genes: fnf:BSQ88_07560

8. 5-fluorouridine:phosphate alpha-D-ribosyltransferase, EC 2.4.2.3
   5-FU + Ribose 1-phosphate -> 5-Fluorouridine + Phosphate  (cytosol)
   Genes: fnf:BSQ88_00255

9. ATP:5-fluorouridine 5'-phosphotransferase, EC 2.7.1.48
   5-Fluorouridine + ATP <-> 5-Fluorouridine monophosphate + ADP + H+  (cytosol)
   Genes: fnf:BSQ88_05790

Genes: ddh:Desde_2408, fnf:BSQ88_05790, fnf:BSQ88_00260, fnf:BSQ88_06465, fnf:BSQ88_07560, blq:L21SP5_02853, fnf:BSQ88_09745, fnf:BSQ88_00255